Inorganic Ion Transport and Metabolism in Corynebacterium stationis
Subsystem of KBase model GCF_001941345.1, a genome-scale metabolic model of Corynebacterium stationis. It holds 8 reactions and 19 genes.
The model file names no subsystems; reactions are grouped by the subsystem or pathway that their identifiers have in BiGG, VMH, KEGG or MetaCyc, so a group may be only a fragment of its pathway.

- H+ [extracellular space] + Nitrite [extracellular space] ⇌ H+ [cytosol] + Nitrite [cytosol]. nitrite transport in via proton symport, reversible, encoded by CSTAT_RS02495.
- H2O [cytosol] + ATP [cytosol] + Cd2+ [cytosol] → ADP [cytosol] + Phosphate [cytosol] + H+ [cytosol] + Cd2+ [extracellular space]. Cadmium-translocating P-type ATPase (EC 3.6.3.3, 3.6.3.46, 3.A.3.-.-), encoded by CSTAT_RS13005 and CSTAT_RS12350 and CSTAT_RS12860 and CSTAT_RS13185 and CSTAT_RS00205 and CSTAT_RS00510 and CSTAT_RS12590 and CSTAT_RS00350 and CSTAT_RS12995.
- H2O [cytosol] + ATP [cytosol] + Phosphate [extracellular space] ⇌ ADP [cytosol] + 2 Phosphate [cytosol] + H+ [cytosol]. phosphate-transporting ATPase (EC 3.6.3.27, 3.A.1.7.-, 7.3.2.1), encoded by pstC [CSTAT_RS10970] and pstS [CSTAT_RS10975] and pstA [CSTAT_RS10965] and pstB [CSTAT_RS10960].
- H2O [cytosol] + ATP [cytosol] + Zn2+ [extracellular space] → ADP [cytosol] + Phosphate [cytosol] + Zn2+ [cytosol] + H+ [cytosol]. zinc transport via ABC system (EC 3.A.1.15.-, 7.2.2.s), encoded by CSTAT_RS11200 and CSTAT_RS11205 and CSTAT_RS11195.
- H2O [cytosol] + ATP [cytosol] + Sulfate [extracellular space] → ADP [cytosol] + Phosphate [cytosol] + Sulfate [cytosol] + H+ [cytosol]. sulfate-transporting ATPase (EC 3.6.3.25), encoded by CSTAT_RS09955 or CSTAT_RS00470.
- H2O [cytosol] + ATP [cytosol] + fe3 [extracellular space] → ADP [cytosol] + Phosphate [cytosol] + H+ [cytosol] + fe3 [cytosol]. ATP phosphohydrolase (ferric-ion-transporting) (EC 3.6.3.30, 7.2.2.e), no gene assigned.
- H2O [cytosol] + ATP [cytosol] + Hg2+ [cytosol] → ADP [cytosol] + Phosphate [cytosol] + H+ [cytosol] + Hg2+ [extracellular space]. Mercury (Hg+2) ABC transporter, encoded by CSTAT_RS13005 and CSTAT_RS12350 and CSTAT_RS12860 and CSTAT_RS13185 and CSTAT_RS00205 and CSTAT_RS00510 and CSTAT_RS12590 and CSTAT_RS00350 and CSTAT_RS12995.
- H2O [cytosol] + ATP [cytosol] + H2S2O3 [extracellular space] → ADP [cytosol] + Phosphate [cytosol] + H+ [cytosol] + H2S2O3 [cytosol]. thiosulfate transport via ABC system (EC 3.6.3.25, 7.3.2.d), encoded by CSTAT_RS00470.

Genes: CSTAT_RS02495, CSTAT_RS13005, CSTAT_RS12350, CSTAT_RS12860, CSTAT_RS13185, CSTAT_RS00205, CSTAT_RS00510, CSTAT_RS12590, CSTAT_RS00350, CSTAT_RS12995, pstC, pstS, pstA, pstB, CSTAT_RS11200, CSTAT_RS11205, CSTAT_RS11195, CSTAT_RS09955, CSTAT_RS00470